Pathway: Peptidoglycan biosynthesis - Streptococcus salivarius 57.I
KEGG pathway stf00550
Organism: Streptococcus salivarius 57.I (Prokaryotes > Bacteria > Bacilli > Streptococcus)
Projected from a reference pathway through KEGG orthologs, so not all of it need apply to this organism.
Class: Metabolism > Glycan biosynthesis and metabolism

Peptidoglycan is a macromolecule made of long aminosugar strands cross-linked by short peptides. It forms the cell wall in bacteria surrounding the cytoplasmic membrane. The glycan strands are typically comprised of repeating N-acetylglucosamine (GlcNAc) and N-acetylmuramic acid (MurNAc) disaccharides. Each MurNAc is linked to a peptide of three to five amino acid residues. Disaccharide subunits are first assembled on the cytoplasmic side of the bacterial membrane on a polyisoprenoid anchor (lipid I and II). Polymerization of disaccharide subunits by transglycosylases and cross-linking of glycan strands by transpeptidases occur on the other side of the membrane. Bacterial cell wall biosynthesis inhibitors form a major class of antibiotics.

Reactions:
- UDP-N-acetyl-alpha-D-glucosamine => UDP-N-acetyl-3-(1-carboxyvinyl)-D-glucosamine. Phosphoenolpyruvate + UDP-N-acetyl-alpha-D-glucosamine <=> UDP-N-acetyl-3-(1-carboxyvinyl)-D-glucosamine + Orthophosphate (R00660, EC 2.5.1.7). Catalysed by UDP-N-acetylglucosamine 1-carboxyvinyltransferase: murA (Ssal_00497), murA (Ssal_01229).
- UDP-N-acetyl-3-(1-carboxyvinyl)-D-glucosamine => UDP-N-acetylmuramate. UDP-N-acetylmuramate + NAD+ <=> UDP-N-acetyl-3-(1-carboxyvinyl)-D-glucosamine + NADH + H+ (R03191, EC 1.3.1.98). Catalysed by UDP-N-acetylmuramate dehydrogenase: murB (Ssal_00526).
- UDP-N-acetylmuramate => UDP-N-acetylmuramoyl-L-alanine. ATP + UDP-N-acetylmuramate + L-Alanine <=> ADP + Orthophosphate + UDP-N-acetylmuramoyl-L-alanine (R03193, EC 6.3.2.8). Catalysed by UDP-N-acetylmuramate--alanine ligase: murC (Ssal_01936).
- UDP-N-acetylmuramoyl-L-alanine => UDP-N-acetylmuramoyl-L-alanyl-D-glutamate. ATP + UDP-N-acetylmuramoyl-L-alanine + D-Glutamate <=> ADP + Orthophosphate + UDP-N-acetylmuramoyl-L-alanyl-D-glutamate (R02783, EC 6.3.2.9). Catalysed by UDP-N-acetylmuramoylalanine--D-glutamate ligase: murD (Ssal_01380).
- UDP-N-acetylmuramoyl-L-alanyl-D-glutamate => UDP-N-acetylmuramoyl-L-alanyl-gamma-D-glutamyl-L-lysine. ATP + UDP-N-acetylmuramoyl-L-alanyl-D-glutamate + L-Lysine <=> ADP + Orthophosphate + UDP-N-acetylmuramoyl-L-alanyl-gamma-D-glutamyl-L-lysine (R02786, EC 6.3.2.7). Catalysed by UDP-N-acetylmuramoyl-L-alanyl-D-glutamate-L-lysine ligase: murE (Ssal_01844).
- UDP-N-acetylmuramoyl-L-alanyl-gamma-D-glutamyl-L-lysine + D-Alanyl-D-alanine => UDPMurNAc(oyl-L-Ala-D-gamma-Glu-L-Lys-D-Ala-D-Ala). ATP + UDP-N-acetylmuramoyl-L-alanyl-gamma-D-glutamyl-L-lysine + D-Alanyl-D-alanine <=> ADP + Orthophosphate + UDPMurNAc(oyl-L-Ala-D-gamma-Glu-L-Lys-D-Ala-D-Ala) (R04573, EC 6.3.2.10). Catalysed by UDP-N-acetylmuramoyl-tripeptide--D-alanyl-D-alanine ligase: murF (Ssal_00478).
- UDPMurNAc(oyl-L-Ala-D-gamma-Glu-L-Lys-D-Ala-D-Ala) + di-trans,poly-cis-Undecaprenyl phosphate => MurAc(oyl-L-Ala-D-gamma-Glu-L-Lys-D-Ala-D-Ala)-diphospho-undecaprenol. UDPMurNAc(oyl-L-Ala-D-gamma-Glu-L-Lys-D-Ala-D-Ala) + di-trans,poly-cis-Undecaprenyl phosphate <=> UMP + MurAc(oyl-L-Ala-D-gamma-Glu-L-Lys-D-Ala-D-Ala)-diphospho-undecaprenol (R05629, EC 2.7.8.13). Catalysed by phospho-N-acetylmuramoyl-pentapeptide-transferase: mraY (Ssal_00341).
- MurAc(oyl-L-Ala-D-gamma-Glu-L-Lys-D-Ala-D-Ala)-diphospho-undecaprenol => Undecaprenyl-diphospho-N-acetylmuramoyl-(N-acetylglucosamine)-L-alanyl-gamma-D-glutamyl-L-lysyl-D-alanyl-D-alanine. MurAc(oyl-L-Ala-D-gamma-Glu-L-Lys-D-Ala-D-Ala)-diphospho-undecaprenol + UDP-N-acetyl-alpha-D-glucosamine <=> Undecaprenyl-diphospho-N-acetylmuramoyl-(N-acetylglucosamine)-L-alanyl-gamma-D-glutamyl-L-lysyl-D-alanyl-D-alanine + UDP (R05662, EC 2.4.1.227). Catalysed by UDP-N-acetylglucosamine--N-acetylmuramyl-(pentapeptide) pyrophosphoryl-undecaprenol N-acetylglucosamine transferase: murG (Ssal_01379).
- Undecaprenyl-diphospho-N-acetylmuramoyl-(N-acetylglucosamine)-L-alanyl-gamma-D-glutamyl-L-lysyl-D-alanyl-D-alanine => Undecaprenyl-diphospho-N-acetylmuramoyl-(N-acetylglucosamine)-L-alanyl-D-isoglutaminyl-L-lysyl-D-alanyl-D-alanine. ATP + Undecaprenyl-diphospho-N-acetylmuramoyl-(N-acetylglucosamine)-L-alanyl-gamma-D-glutamyl-L-lysyl-D-alanyl-D-alanine + Ammonia <=> ADP + Orthophosphate + Undecaprenyl-diphospho-N-acetylmuramoyl-(N-acetylglucosamine)-L-alanyl-D-isoglutaminyl-L-lysyl-D-alanyl-D-alanine (R05030, EC 6.3.5.13). Catalysed by lipid II isoglutaminyl synthase (glutamine-hydrolysing): Ssal_01350; lipid II isoglutaminyl synthase (glutamine-hydrolysing): murE (Ssal_01349).
- Undecaprenyl-diphospho-N-acetylmuramoyl-(N-acetylglucosamine)-L-alanyl-gamma-D-glutamyl-L-lysyl-D-alanyl-D-alanine => Undecaprenyl-diphospho-N-acetylmuramoyl-(N-acetylglucosamine)-L-alanyl-gamma-D-glutamyl-L-lysyl-(L-alanyl)-D-alanyl-D-alanine. L-Alanyl-tRNA + Undecaprenyl-diphospho-N-acetylmuramoyl-(N-acetylglucosamine)-L-alanyl-gamma-D-glutamyl-L-lysyl-D-alanyl-D-alanine <=> tRNA(Ala) + Undecaprenyl-diphospho-N-acetylmuramoyl-(N-acetylglucosamine)-L-alanyl-gamma-D-glutamyl-L-lysyl-(L-alanyl)-D-alanyl-D-alanine (R08779, EC 2.3.2.10). Catalysed by serine/alanine adding enzyme: murM (Ssal_01216).
- Undecaprenyl-diphospho-N-acetylmuramoyl-(N-acetylglucosamine)-L-alanyl-gamma-D-glutamyl-L-lysyl-(L-alanyl)-D-alanyl-D-alanine => Undecaprenyl-diphospho-N-acetylmuramoyl-(N-acetylglucosamine)-L-alanyl-gamma-D-glutamyl-L-lysyl-(L-alanyl-L-alanyl)-D-alanyl-D-alanine. L-Alanyl-tRNA + Undecaprenyl-diphospho-N-acetylmuramoyl-(N-acetylglucosamine)-L-alanyl-gamma-D-glutamyl-L-lysyl-(L-alanyl)-D-alanyl-D-alanine <=> tRNA(Ala) + Undecaprenyl-diphospho-N-acetylmuramoyl-(N-acetylglucosamine)-L-alanyl-gamma-D-glutamyl-L-lysyl-(L-alanyl-L-alanyl)-D-alanyl-D-alanine (R08780, EC 2.3.2.-). Catalysed by alanine adding enzyme: murN (Ssal_01687).
- UDP-N-acetylmuramoyl-L-alanyl-gamma-D-glutamyl-meso-2,6-diaminopimelate + D-Alanyl-D-alanine => UDP-N-acetylmuramoyl-L-alanyl-D-glutamyl-6-carboxy-L-lysyl-D-alanyl-D-alanine. ATP + UDP-N-acetylmuramoyl-L-alanyl-gamma-D-glutamyl-meso-2,6-diaminopimelate + D-Alanyl-D-alanine <=> ADP + Orthophosphate + UDP-N-acetylmuramoyl-L-alanyl-D-glutamyl-6-carboxy-L-lysyl-D-alanyl-D-alanine (R04617, EC 6.3.2.10). Catalysed by UDP-N-acetylmuramoyl-tripeptide--D-alanyl-D-alanine ligase: murF.
- UDP-N-acetylmuramoyl-L-alanyl-D-glutamyl-6-carboxy-L-lysyl-D-alanyl-D-alanine + di-trans,poly-cis-Undecaprenyl phosphate => Undecaprenyl-diphospho-N-acetylmuramoyl-L-alanyl-D-glutamyl-meso-2,6-diaminopimeloyl-D-alanyl-D-alanine. UDP-N-acetylmuramoyl-L-alanyl-D-glutamyl-6-carboxy-L-lysyl-D-alanyl-D-alanine + di-trans,poly-cis-Undecaprenyl phosphate <=> UMP + Undecaprenyl-diphospho-N-acetylmuramoyl-L-alanyl-D-glutamyl-meso-2,6-diaminopimeloyl-D-alanyl-D-alanine (R05630, EC 2.7.8.13). Catalysed by phospho-N-acetylmuramoyl-pentapeptide-transferase: mraY.
- Undecaprenyl-diphospho-N-acetylmuramoyl-L-alanyl-D-glutamyl-meso-2,6-diaminopimeloyl-D-alanyl-D-alanine => Undecaprenyl-diphospho-N-acetylmuramoyl-(N-acetylglucosamine)-L-alanyl-D-glutamyl-meso-2,6-diaminopimeloyl-D-alanyl-D-alanine. Undecaprenyl-diphospho-N-acetylmuramoyl-L-alanyl-D-glutamyl-meso-2,6-diaminopimeloyl-D-alanyl-D-alanine + UDP-N-acetyl-alpha-D-glucosamine <=> Undecaprenyl-diphospho-N-acetylmuramoyl-(N-acetylglucosamine)-L-alanyl-D-glutamyl-meso-2,6-diaminopimeloyl-D-alanyl-D-alanine + UDP (R05032, EC 2.4.1.227). Catalysed by UDP-N-acetylglucosamine--N-acetylmuramyl-(pentapeptide) pyrophosphoryl-undecaprenol N-acetylglucosamine transferase: murG.
- UDP-N-acetyl-3-(1-carboxyvinyl)-D-glucosamine => UDP-N-acetylmuramate. UDP-N-acetylmuramate + NADP+ <=> UDP-N-acetyl-3-(1-carboxyvinyl)-D-glucosamine + NADPH + H+ (R03192, EC 1.3.1.98). Catalysed by UDP-N-acetylmuramate dehydrogenase: murB.
- D-Alanine <=> D-Alanyl-D-alanine. ATP + 2 D-Alanine <=> ADP + Orthophosphate + D-Alanyl-D-alanine (R01150, EC 6.3.2.4). Catalysed by D-alanine-D-alanine ligase: ddl (Ssal_00472).
- di-trans,poly-cis-Undecaprenol => di-trans,poly-cis-Undecaprenyl phosphate. ATP + di-trans,poly-cis-Undecaprenol <=> ADP + di-trans,poly-cis-Undecaprenyl phosphate (R05626, EC 2.7.1.66). Catalysed by undecaprenol kinase: dgk (Ssal_01540).
- trans,trans-Farnesyl diphosphate => di-trans,poly-cis-Undecaprenyl diphosphate. trans,trans-Farnesyl diphosphate + 8 Isopentenyl diphosphate <=> di-trans,poly-cis-Undecaprenyl diphosphate + 8 Diphosphate (R06447, EC 2.5.1.31). Catalysed by undecaprenyl diphosphate synthase: uppS (Ssal_01982).
- di-trans,poly-cis-Undecaprenyl diphosphate => di-trans,poly-cis-Undecaprenyl phosphate. di-trans,poly-cis-Undecaprenyl diphosphate + H2O <=> di-trans,poly-cis-Undecaprenyl phosphate + Orthophosphate (R05627, EC 3.6.1.27). Catalysed by undecaprenyl-diphosphatase: bacA (Ssal_02014).

Other genes on the map:
- mrcA (Ssal_01944): penicillin-binding protein 1A/1B [K05366; EC 2.4.99.28, 3.4.16.4]
- pbp2A (Ssal_01969): penicillin-binding protein 2A [K12555; EC 2.4.99.28, 3.4.16.4]
- ftsW (Ssal_01678): cell division membrane protein [K03588; EC 2.4.99.28]
- rodA (Ssal_01306): cell cycle protein, FtsW/RodA/SpoVE family [K05837; EC 2.4.99.28]
- dacC (Ssal_02092): D-alanyl-D-alanine carboxypeptidase [K07258; EC 3.4.16.4]
- dacC (Ssal_02093): D-alanyl-D-alanine carboxypeptidase DacA [K07258; EC 3.4.16.4]
- Ssal_01703: Gram-positive signal peptide protein, YSIRK family [K07260; EC 3.4.17.14]
- Ssal_01709: surface antigen [K07260; EC 3.4.17.14]
- vanY (Ssal_02058): D-alanyl-D-alanine-carboxypeptidase [K07260; EC 3.4.17.14]
- pbp (Ssal_00136): penicillin-binding protein 1B [K03693]
- pbp2B (Ssal_01544): cell division protein FtsI/penicillin-binding protein 2 [K00687]
- pbp2X (Ssal_00340): penicillin binding protein 2X [K12556]
